One subsystem of Model Exported from COBRA Toolbox (emilpaulitz/PCM), a genome-scale metabolic model of Arabidopsis thaliana: 21 reactions and 47 genes.

reaction | equation | compartment | EC | gene rule | PMID
L-proline:NADP+ 5-oxidoreductase | NADP+ + L-Proline <-> NADPH + 2 H+, proton + (S)-1-pyrroline-5-carboxylate | chloroplast | 1.5.1.2 | - | -
2-(Nomega-L-arginino)succinate arginine-lyase (fumarate-forming) | N-(L-Arginino)succinate <-> L-Arginine + 2 H+, proton + Fumarate | chloroplast | 4.3.2.1 | LOC120011568 | -
L-arginine amidinohydrolase | H2O, water + L-Arginine <-> L-Ornithine + Urea | chloroplast | 3.5.3.1 | ARGAH2 [At4g08870] | -
Carbamoyl-phosphate:L-ornithine carbamoyltransferase | L-Ornithine + Carbamoyl phosphate <-> Orthophosphate + L-Citrulline | chloroplast | 2.1.3.3 | LOC120008624 | -
L-Citrulline:L-aspartate ligase (AMP-forming) | Adenosine 5-triphosphate + Aspartate + L-Citrulline -> Diphosphate, Pyrophosphate + Adenosine 5-monophosphate + N-(L-Arginino)succinate | chloroplast | 6.3.4.5 | LOC119988906 or LOC120004805 | -
L-ornithine:2-oxo-acid aminotransferase | alpha-Ketoglutarate, 2-Oxoglutarate + L-Ornithine + H+, proton <-> Glutamate + L-glutamic | chloroplast | 2.6.1.13 | GRMZM2G119583_T02.CDS or GRMZM2G119583_T01.CDS or GRMZM2G005973_T01.CDS | -
L-alanine:2-oxoglutarate aminotransferase | alpha-Ketoglutarate, 2-Oxoglutarate + L-Alanine <-> Pyruvate + Glutamate | chloroplast | 2.6.1.2 | lcl_NC_052237.1_prot_XP_038703616.1_1180 or lcl_NC_052237.1_prot_XP_038703617.1_1181 | -
L-Aspartate:2-oxoglutarate aminotransferase | alpha-Ketoglutarate, 2-Oxoglutarate + Aspartate <-> Glutamate + Oxaloacetate | chloroplast | 2.6.1.1 | LOC119993178 or LOC119997355 or lcl_NC_052235.1_prot_XP_038700229.1_145 or lcl_NC_052254.1_prot_XP_038696101.1_1814 or lcl_NC_052254.1_prot_XP_038696102.1_1813 or lcl_NC_052254.1_prot_XP_038696103.1_1816 or lcl_NC_052254.1_prot_XP_038696104.1_1815 or lcl_NC_052254.1_prot_XP_038696105.1_1817 | -
N2-Acetyl-L-ornithine:2-oxoglutarate aminotransferase | alpha-Ketoglutarate, 2-Oxoglutarate + H+, proton + N-Acetylornithine <-> Glutamate + N-Acetyl-L-glutamate 5-semialdehyde | chloroplast | 2.6.1.11 | LOC120011371 | -
L-glutamate:NADP+ oxidoreductase (deaminating) | H2O, water + NADP+ + Glutamate <-> NADPH + Ammonia + alpha-Ketoglutarate, 2-Oxoglutarate + H+, proton | chloroplast | 1.4.1.13, 1.4.1.3, 1.4.1.4 | P28998 | -
L-glutamate:NAD+ oxidoreductase (deaminating) | H2O, water + NAD+ + Glutamate <-> NADH + Ammonia + alpha-Ketoglutarate, 2-Oxoglutarate + H+, proton | chloroplast | 1.4.1.14, 1.4.1.2, 1.4.1.3 | GLT1 [At5g53460] | -
ATP:N-acetyl-L-glutamate 5-phosphotransferase | Adenosine 5-triphosphate + H+, proton + N-Acetyl-L-glutamate <-> Adenosine 5-diphosphate + N-Acetyl-L-glutamate 5-phosphate | chloroplast | 2.7.2.8 | LOC119984034 or LOC120004020 | -
N-acetyl-L-glutamate-5-semialdehyde:NADP+ 5-oxidoreductase (phosphrylating) | NADP+ + Orthophosphate + H+, proton + N-Acetyl-L-glutamate 5-semialdehyde <-> NADPH + N-Acetyl-L-glutamate 5-phosphate | chloroplast | 1.2.1.38 | LOC120001437 | -
(spontaneous) | L-glutamic <-> H2O, water + H+, proton + (S)-1-pyrroline-5-carboxylate | chloroplast | - | - | -
L-glutamine amidohydrolase | H2O, water + Glutamine -> Ammonia + Glutamate | chloroplast | 1.4.7.1, 2.6.1.85, 6.3.4.2, 6.3.5.5 | lcl_NC_052234.1_prot_XP_038695759.1_1014 or lcl_NC_052234.1_prot_XP_038695768.1_1015 or lcl_NC_052234.1_prot_XP_038695775.1_1016 or lcl_NC_052236.1_prot_XP_038701775.1_1066 or lcl_NC_052236.1_prot_XP_038701776.1_1067 or lcl_NC_052239.1_prot_XP_038708960.1_62 or lcl_NC_052239.1_prot_XP_038708961.1_63 or lcl_NC_052239.1_prot_XP_038708962.1_64 or lcl_NC_052249.1_prot_XP_038684116.1_1848 or lcl_NC_052249.1_prot_XP_038684117.1_1849 or lcl_NC_052249.1_prot_XP_038684118.1_1850 | -
acetyl-CoA:L-glutamate N-acetyltransferase | [FA0705] CoA 2:0 [Acetyl coenzyme A] + Glutamate + H+, proton <-> CoA + N-Acetyl-L-glutamate | chloroplast | 2.3.1.1 | AT2G37500 [At2g37500] or NAGS2 [At4g37670] or NAGS1 [At2g22910] | -
CBP synthase | H2O, water + 2 Adenosine 5-triphosphate + Glutamine + Bicarbonate -> 2 Adenosine 5-diphosphate + Orthophosphate + Glutamate + 2 H+, proton + Carbamoyl phosphate | chloroplast | 6.3.5.5 | (lcl_NC_052233.1_prot_XP_038723528.1_945 or lcl_NC_052233.1_prot_XP_038723533.1_946 or lcl_NC_052233.1_prot_XP_038723542.1_947) and CARA [At3g27740] | -
carbon-dioxide:ammonia ligase (ADP-forming,carbamate-phosphorylating) | H2O, water + 2 Adenosine 5-triphosphate + CO2, carbon dioxide + Ammonia -> 2 Adenosine 5-diphosphate + Orthophosphate + 3 H+, proton + Carbamoyl phosphate | chloroplast | 6.3.4.16 | CARB [At1g29900] | -
agmatine amidinohydrolase | H2O, water + Agmatine -> Urea + Putrescine | chloroplast | 3.5.3.11 | ARGAH2 [At4g08870] | -
N2-acetyl-L-ornithine amidohydrolase | H2O, water + N-Acetylornithine -> Acetate + L-Ornithine + H+, proton | chloroplast | 3.5.1.14, 3.5.1.16 | Potri.001G143200 or Potri.003G091100 | -
L-arginine carboxy-lyase (agmatine-forming) | L-Arginine -> CO2, carbon dioxide + Agmatine | chloroplast | 4.1.1.19 | ADC2 [At4g34710] or ADC1 [At2g16500] | -

Genes: lcl_NC_052234.1_prot_XP_038695759.1_1014, lcl_NC_052234.1_prot_XP_038695768.1_1015, lcl_NC_052234.1_prot_XP_038695775.1_1016, lcl_NC_052236.1_prot_XP_038701775.1_1066, lcl_NC_052236.1_prot_XP_038701776.1_1067, lcl_NC_052239.1_prot_XP_038708960.1_62, lcl_NC_052239.1_prot_XP_038708961.1_63, lcl_NC_052239.1_prot_XP_038708962.1_64, lcl_NC_052249.1_prot_XP_038684116.1_1848, lcl_NC_052249.1_prot_XP_038684117.1_1849, lcl_NC_052249.1_prot_XP_038684118.1_1850, lcl_NC_052237.1_prot_XP_038703616.1_1180, lcl_NC_052237.1_prot_XP_038703617.1_1181, LOC119993178, LOC119997355, lcl_NC_052235.1_prot_XP_038700229.1_145, lcl_NC_052254.1_prot_XP_038696101.1_1814, lcl_NC_052254.1_prot_XP_038696102.1_1813, lcl_NC_052254.1_prot_XP_038696103.1_1816, lcl_NC_052254.1_prot_XP_038696104.1_1815, lcl_NC_052254.1_prot_XP_038696105.1_1817, LOC120011568, LOC120008624, LOC119988906, LOC120004805, LOC120011371, LOC119984034, LOC120004020, LOC120001437, lcl_NC_052233.1_prot_XP_038723528.1_945, lcl_NC_052233.1_prot_XP_038723533.1_946, lcl_NC_052233.1_prot_XP_038723542.1_947, CARA, CARB, P28998, AT2G37500, NAGS2, NAGS1, ARGAH2, ADC2, ADC1, GLT1, GRMZM2G119583_T02.CDS, GRMZM2G119583_T01.CDS, GRMZM2G005973_T01.CDS, Potri.001G143200, Potri.003G091100

Subsystem: Arginine and proline metabolism